A KEGG organism pathway
Organism: Mycolicibacterium aubagnense (Prokaryotes > Bacteria > Actinomycetota > Mycolicibacterium)
Genes are placed on KEGG's reference pathway by orthology. The organism may not use every step.
Only part of this genome's gene assignments is listed here. (part 6 of 9)

Further reactions
  Acetoacetyl-CoA + Acetyl-CoA <=> (S)-3-Hydroxy-3-methylglutaryl-CoA. (S)-3-Hydroxy-3-methylglutaryl-CoA + CoA <=> Acetyl-CoA + H2O + Acetoacetyl-CoA (R01978, EC 2.3.3.10). Catalysed by hydroxymethylglutaryl-CoA synthase: MAUB_26980.
  5-Methylphenazine-1-carboxylate <=> Pyocyanine. 5-Methylphenazine-1-carboxylate + NADH + Oxygen <=> Pyocyanine + NAD+ + CO2 + H2O (R11346, EC 1.14.13.218). Catalysed by 5-methylphenazine-1-carboxylate 1-monooxygenase: MAUB_10010.
  Dolichyl phosphate D-mannose + [Protein]-L-serine <=> (Man)1 (Ser/Thr)1. Dolichyl phosphate D-mannose + [Protein]-L-serine <=> Dolichyl phosphate + G13027 (R07620, EC 2.4.1.109). Catalysed by dolichyl-phosphate-mannose-protein mannosyltransferase: MAUB_42050.
  L-2-Aminoadipate 6-semialdehyde <=> L-2-Aminoadipate (R13037). Catalysed by L-aminoadipate-semialdehyde dehydrogenase: MAUB_17690.
  D-Glycerate <=> 2-Phospho-D-glycerate. D-Glycerate + ATP <=> 2-Phospho-D-glycerate + ADP (R08572, EC 2.7.1.165). Catalysed by glycerate 2-kinase: MAUB_51600.
  2-Phosphoglycolate <=> Glycolate. 2-Phosphoglycolate + H2O <=> Glycolate + Orthophosphate (R01334, EC 3.1.3.18). Catalysed by phosphoglycolate phosphatase: MAUB_51000.
  Glycolate + Oxygen <=> Glyoxylate + Hydrogen peroxide (R00475, EC 1.1.3.15). Catalysed by glycolate dehydrogenase FAD-linked subunit: MAUB_05090, MAUB_07930, MAUB_45370.
  Malonyl-[acp] methyl ester <=> 3-Ketoglutaryl-[acp] methyl ester. Malonyl-[acp] methyl ester + Malonyl-[acyl-carrier protein] <=> 3-Ketoglutaryl-[acp] methyl ester + CO2 + Acyl-carrier protein (R10115, EC 2.3.1.179). Catalysed by 3-oxoacyl-[acyl-carrier-protein] synthase II: MAUB_58680.
  3-Ketoglutaryl-[acp] methyl ester <=> 3-Hydroxyglutaryl-[acp] methyl ester. 3-Ketoglutaryl-[acp] methyl ester + NADPH + H+ <=> 3-Hydroxyglutaryl-[acp] methyl ester + NADP+ (R10116, EC 1.1.1.100). Catalysed by 3-oxoacyl-[acyl-carrier protein] reductase: fabG_7.
  Glutaryl-[acp] methyl ester <=> 3-Ketopimeloyl-[acp] methyl ester. Glutaryl-[acp] methyl ester + Malonyl-[acyl-carrier protein] <=> 3-Ketopimeloyl-[acp] methyl ester + CO2 + Acyl-carrier protein (R10119, EC 2.3.1.179). Catalysed by 3-oxoacyl-[acyl-carrier-protein] synthase II: MAUB_58680.
  3-Ketopimeloyl-[acp] methyl ester <=> 3-Hydroxypimeloyl-[acp] methyl ester. 3-Ketopimeloyl-[acp] methyl ester + NADPH + H+ <=> 3-Hydroxypimeloyl-[acp] methyl ester + NADP+ (R10120, EC 1.1.1.100). Catalysed by 3-oxoacyl-[acyl-carrier protein] reductase: fabG_7.
  Uridine <=> alpha-D-Ribose 1-phosphate. Uridine + Orthophosphate <=> Uracil + alpha-D-Ribose 1-phosphate (R01876, EC 2.4.2.2). Catalysed by purine/pyrimidine-nucleoside phosphorylase: MAUB_23120.
  D-Ribulose 1-phosphate <=> Glycerone phosphate. D-Ribulose 1-phosphate <=> Glycerone phosphate + Glycolaldehyde (R12696, EC 4.1.2.17). Catalysed by L-fuculose-phosphate aldolase: MAUB_44160.
  2-Polyprenyl-6-hydroxyphenol <=> 2-Polyprenyl-6-methoxyphenol. 2-Polyprenyl-6-hydroxyphenol + S-Adenosyl-L-methionine <=> 2-Polyprenyl-6-methoxyphenol + S-Adenosyl-L-homocysteine (R08769, EC 2.1.1.222). Catalysed by 2-polyprenyl-6-hydroxyphenyl methylase / 3-demethylubiquinone-9 3-methyltransferase: MAUB_36650.
  2-Methoxy-6-all-trans-polyprenyl-1,4-benzoquinol <=> 5-Methoxy-2-methyl-3-(all-trans-polyprenyl)benzene-1,4-diol. S-Adenosyl-L-methionine + 2-Methoxy-6-all-trans-polyprenyl-1,4-benzoquinol <=> S-Adenosyl-L-homocysteine + 5-Methoxy-2-methyl-3-(all-trans-polyprenyl)benzene-1,4-diol (R09737, EC 2.1.1.201). Catalysed by demethylmenaquinone methyltransferase / 2-methoxy-6-polyprenyl-1,4-benzoquinol methylase: menG.
  3-Demethylubiquinol <=> Ubiquinol. S-Adenosyl-L-methionine + 3-Demethylubiquinol <=> S-Adenosyl-L-homocysteine + Ubiquinol (R12657, EC 2.1.1.64). Catalysed by 2-polyprenyl-6-hydroxyphenyl methylase / 3-demethylubiquinone-9 3-methyltransferase: MAUB_36650.
  UDP-glucose <=> UDP-glucuronate. UDP-glucose + H2O + 2 NAD+ <=> UDP-glucuronate + 2 NADH + 2 H+ (R00286, EC 1.1.1.22). Catalysed by UDPglucose 6-dehydrogenase: MAUB_04070, MAUB_38050.
  D-Xylulose <=> D-Xylulose 5-phosphate. ATP + D-Xylulose <=> ADP + D-Xylulose 5-phosphate (R01639, EC 2.7.1.17). Catalysed by xylulokinase: MAUB_03370.
  trans-Cinnamate <=> cis-3-(3-Carboxyethenyl)-3,5-cyclohexadiene-1,2-diol. trans-Cinnamate + Oxygen + NADH + H+ <=> cis-3-(3-Carboxyethenyl)-3,5-cyclohexadiene-1,2-diol + NAD+ (R06783, EC 1.14.12.19). Catalysed by 3-phenylpropionate/trans-cinnamate dioxygenase ferredoxin component: hcaC (MAUB_20780).
  trans-3-Hydroxycinnamate <=> trans-2,3-Dihydroxycinnamate. trans-3-Hydroxycinnamate + Oxygen + NADH + H+ <=> trans-2,3-Dihydroxycinnamate + H2O + NAD+ (R06787, EC 1.14.13.127). Catalysed by 3-(3-hydroxy-phenyl)propionate hydroxylase: MAUB_47450, mhpA (MAUB_54970).
  4-Methylbenzyl alcohol <=> p-Tolualdehyde. 4-Methylbenzyl alcohol + NAD+ <=> p-Tolualdehyde + NADH + H+ (R05282, EC 1.1.1.90). Catalysed by aryl-alcohol dehydrogenase: MAUB_15070.
  2-Methylbenzyl alcohol <=> 2-Methylbenzaldehyde. 2-Methylbenzyl alcohol + NAD+ <=> 2-Methylbenzaldehyde + NADH + H+ (R05348, EC 1.1.1.90). Catalysed by aryl-alcohol dehydrogenase: MAUB_15070.
  3-Methylbenzyl alcohol <=> 3-Methylbenzaldehyde. 3-Methylbenzyl alcohol + NAD+ <=> 3-Methylbenzaldehyde + NADH + H+ (R05347, EC 1.1.1.90). Catalysed by aryl-alcohol dehydrogenase: MAUB_15070.
  5-Carboxy-2-pentenoyl-CoA <=> (3S)-3-Hydroxyadipyl-CoA. 5-Carboxy-2-pentenoyl-CoA + H2O <=> (3S)-3-Hydroxyadipyl-CoA (R06942, EC 4.2.1.17). Catalysed by enoyl-CoA hydratase: MAUB_03550, MAUB_11390, MAUB_43020, MAUB_48500; 3-hydroxyacyl-CoA dehydrogenase / enoyl-CoA hydratase / 3-hydroxybutyryl-CoA epimerase: MAUB_39830.
  (3S)-3-Hydroxyadipyl-CoA <=> 3-Oxoadipyl-CoA. (3S)-3-Hydroxyadipyl-CoA + NAD+ <=> 3-Oxoadipyl-CoA + NADH + H+ (R06941, EC 1.1.1.157, 1.1.1.35). Catalysed by 3-hydroxyacyl-CoA dehydrogenase: MAUB_30040; 3-hydroxybutyryl-CoA dehydrogenase: MAUB_24320, MAUB_64760; 3-hydroxyacyl-CoA dehydrogenase / enoyl-CoA hydratase / 3-hydroxybutyryl-CoA epimerase: MAUB_39830.
  3-Oxoadipyl-CoA <=> Succinyl-CoA. Succinyl-CoA + Acetyl-CoA <=> CoA + 3-Oxoadipyl-CoA (R00829, EC 2.3.1.16). Catalysed by acetyl-CoA acyltransferase: MAUB_13950, MAUB_02260, ltp1, MAUB_43880, MAUB_47400, MAUB_52510.
  3,4-Dihydroxy-L-phenylalanine <=> 4,5-seco-Dopa. 3,4-Dihydroxy-L-phenylalanine + Oxygen <=> 4,5-seco-Dopa (R08836, EC 1.13.11.-). Catalysed by 4,5-DOPA dioxygenase extradiol: MAUB_15660.
  Pyruvate <=> L-Alanine. L-Alanine + 2-Oxoglutarate <=> Pyruvate + L-Glutamate (R00258, EC 2.6.1.2). Catalysed by alanine-synthesizing transaminase: MAUB_38120.
  (6Z,9Z,12Z,15Z,18Z,21Z)-Tetracosahexaenoyl-CoA => (2E,6Z,9Z,12Z,15Z,18Z,21Z)-Tetracosaheptaenoyl-CoA. (6Z,9Z,12Z,15Z,18Z,21Z)-Tetracosahexaenoyl-CoA + Oxygen <=> (2E,6Z,9Z,12Z,15Z,18Z,21Z)-Tetracosaheptaenoyl-CoA + Hydrogen peroxide (R07934, EC 1.3.3.6). Catalysed by acyl-CoA oxidase: MAUB_32320.
  (6Z,9Z,12Z,15Z,18Z)-Tetracosapentaenoyl-CoA => (2E,6Z,9Z,12Z,15Z,18Z)-Tetracosahexaenoyl-CoA. (6Z,9Z,12Z,15Z,18Z)-Tetracosapentaenoyl-CoA + Oxygen <=> (2E,6Z,9Z,12Z,15Z,18Z)-Tetracosahexaenoyl-CoA + Hydrogen peroxide (R07950, EC 1.3.3.6). Catalysed by acyl-CoA oxidase: MAUB_32320.
  Anthraniloyl-CoA <=> 2-Methylquinolin-4-ol. Anthraniloyl-CoA + 2 Malonyl-CoA <=> 2-Methylquinolin-4-ol + 3 CO2 + 3 CoA (R12049, EC 2.3.1.-). Catalysed by acyl carrier protein: MAUB_08430, acpM (MAUB_50740).
  Indoleglycerol phosphate <=> Indole. Indoleglycerol phosphate <=> Indole + D-Glyceraldehyde 3-phosphate (R02340, EC 4.2.1.20). Catalysed by tryptophan synthase alpha chain: trpA; tryptophan synthase beta chain: trpB.
  Acetate <=> Acetyl-CoA. ATP + Acetate + CoA <=> AMP + Diphosphate + Acetyl-CoA (R00235, EC 6.2.1.1). Catalysed by acetyl-CoA synthetase: acsA (MAUB_08390), MAUB_28280, MAUB_40490.
  2-Oxo-3-hydroxy-4-phosphobutanoate <=> O-Phospho-4-hydroxy-L-threonine. O-Phospho-4-hydroxy-L-threonine + 2-Oxoglutarate <=> 2-Oxo-3-hydroxy-4-phosphobutanoate + L-Glutamate (R05085, EC 2.6.1.52). Catalysed by phosphoserine aminotransferase: serC.
  Pyridoxine phosphate <=> Pyridoxal phosphate. Pyridoxine phosphate + Oxygen <=> Hydrogen peroxide + Pyridoxal phosphate (R00278, EC 1.4.3.5). Catalysed by pyridoxamine 5'-phosphate oxidase: pdxH (MAUB_40310).
  L-4-Hydroxyphenylglycine + L-Arginine + L-Serine <=> Nocardicin G. 5 ATP + 3 L-4-Hydroxyphenylglycine + L-Arginine + L-Serine + H2O <=> 5 AMP + 5 Diphosphate + Nocardicin G + L-4-Hydroxyphenylglycyl-L-arginine (R10880). Catalysed by MbtH protein: MAUB_49750.
  Thiamin monophosphate <=> Thiamine. Thiamin monophosphate + H2O <=> Thiamine + Orthophosphate (R02135, EC 3.1.3.100). Catalysed by ribosome biogenesis GTPase / thiamine phosphate phosphatase: MAUB_16750.
  17alpha-Hydroxyprogesterone <=> 5alpha-Pregnan-17alpha-ol-3,20-dione. 5alpha-Pregnan-17alpha-ol-3,20-dione + NADP+ <=> 17alpha-Hydroxyprogesterone + NADPH + H+ (R13215, EC 1.3.1.22). Catalysed by 3-oxo-5-alpha-steroid 4-dehydrogenase 1: MAUB_18290.
  2-trans,6-trans-Farnesal <=> Farnesoic acid. 2-trans,6-trans-Farnesal + NAD+ + H2O <=> Farnesoic acid + NADH + H+ (R08146, EC 1.2.1.3). Catalysed by aldehyde dehydrogenase (NAD+): MAUB_11260, MAUB_12470, MAUB_12720, MAUB_12810, MAUB_34970, MAUB_36110, MAUB_38920, MAUB_40920.
  3-Ureidopropionate <=> beta-Alanine. 3-Ureidopropionate + H2O <=> beta-Alanine + CO2 + Ammonia (R00905, EC 3.5.1.6). Catalysed by beta-ureidopropionase / N-carbamoyl-L-amino-acid hydrolase: MAUB_19850.
  (R)-3-Ureidoisobutyrate <=> (R)-3-Amino-2-methylpropanoate. (R)-3-Ureidoisobutyrate + H2O <=> (R)-3-Amino-2-methylpropanoate + CO2 + Ammonia (R04666, EC 3.5.1.6). Catalysed by beta-ureidopropionase / N-carbamoyl-L-amino-acid hydrolase: MAUB_19850.
  L-Threonine <=> 2-Oxobutanoate. L-Threonine <=> 2-Oxobutanoate + Ammonia (R00996, EC 4.3.1.19). Catalysed by threonine dehydratase: ilvA.
  Propanoyl-CoA <=> Propenoyl-CoA. Propanoyl-CoA + Oxygen <=> Propenoyl-CoA + Hydrogen peroxide (R12356, EC 1.3.3.6). Catalysed by acyl-CoA oxidase: MAUB_32320.
  3-Oxopropanoate <=> Acetyl-CoA. 3-Oxopropanoate + CoA + NAD+ <=> Acetyl-CoA + CO2 + NADH + H+ (R00705, EC 1.2.1.18, 1.2.1.27). Catalysed by malonate-semialdehyde dehydrogenase (acetylating) / methylmalonate-semialdehyde dehydrogenase: mmsA_1 (MAUB_04290), mmsA_2 (MAUB_21520).
  3-Oxopropanoate <=> Acetyl-CoA. 3-Oxopropanoate + CoA + NADP+ <=> Acetyl-CoA + CO2 + NADPH + H+ (R00706, EC 1.2.1.18). Catalysed by malonate-semialdehyde dehydrogenase (acetylating) / methylmalonate-semialdehyde dehydrogenase: mmsA_1, mmsA_2.
  2-Hydroxycyclohexane-1-carbonyl-CoA <=> 2-Oxocyclohexane-1-carbonyl-CoA. 2-Hydroxycyclohexane-1-carbonyl-CoA + NAD+ <=> 2-Oxocyclohexane-1-carbonyl-CoA + NADH + H+ (R05582, EC 1.1.1.-). Catalysed by 2-hydroxycyclohexanecarboxyl-CoA dehydrogenase: MAUB_12880.
  3-Aminopropanal <=> beta-Alanine. 3-Aminopropanal + NAD+ + H2O <=> beta-Alanine + NADH + H+ (R00904, EC 1.2.1.3). Catalysed by aldehyde dehydrogenase (NAD+): MAUB_11260, MAUB_12470, MAUB_12720, MAUB_12810, MAUB_34970, MAUB_36110, MAUB_38920, MAUB_40920.
  8-Amino-7-(carboxyamino)nonanoate <=> Dethiobiotin. 8-Amino-7-(carboxyamino)nonanoate + ATP <=> Dethiobiotin + ADP + Orthophosphate (R12934, EC 6.3.3.3). Catalysed by dethiobiotin synthetase: bioD.
  Testosterone <=> Dihydrotestosterone. Dihydrotestosterone + NADP+ <=> Testosterone + NADPH + H+ (R02497, EC 1.3.1.22). Catalysed by 3-oxo-5-alpha-steroid 4-dehydrogenase 1: MAUB_18290.
  1D-myo-Inositol 3-phosphate <=> myo-Inositol. 1D-myo-Inositol 3-phosphate + H2O <=> myo-Inositol + Orthophosphate (R01187, EC 3.1.3.25). Catalysed by myo-inositol-1(or 4)-monophosphatase: MAUB_03390, impA (MAUB_10680), MAUB_56790.
  D-Galactose <=> alpha-D-Galactose (R10619, EC 5.1.3.3). Catalysed by aldose 1-epimerase: MAUB_38500.
  2-Oxo-2,3-dihydrofuran-5-acetate <=> 3-Oxoadipate. 2-Oxo-2,3-dihydrofuran-5-acetate + H2O <=> 3-Oxoadipate (R02991, EC 3.1.1.24). Catalysed by 3-oxoadipate enol-lactonase: MAUB_49030.
  sn-Glycerol 3-phosphate <=> 1-Acyl-sn-glycerol 3-phosphate. sn-Glycerol 3-phosphate + Acyl-CoA <=> 1-Acyl-sn-glycerol 3-phosphate + CoA (R00851, EC 2.3.1.15). Catalysed by glycerol-3-phosphate O-acyltransferase: MAUB_48550.
  1-Acyl-sn-glycerol 3-phosphate <=> Phosphatidate. Phosphatidate + CoA <=> 1-Acyl-sn-glycerol 3-phosphate + Acyl-CoA (R02241, EC 2.3.1.51). Catalysed by 1-acyl-sn-glycerol-3-phosphate acyltransferase: MAUB_51860.
  1,2-Diacyl-sn-glycerol <=> Triacylglycerol. Triacylglycerol + CoA <=> 1,2-Diacyl-sn-glycerol + Acyl-CoA (R02251, EC 2.3.1.20). Catalysed by wax synthase / diacylglycerol O-acyltransferase: MAUB_16800, MAUB_29680, MAUB_35930, MAUB_35980, MAUB_43680; diacylglycerol O-acyltransferase / trehalose O-mycolyltransferase / mycolyltransferase Ag85: fbpB_1, MAUB_31590, MAUB_45480.
  2,5-Dioxopentanoate <=> 2-Oxoglutarate. 2,5-Dioxopentanoate + NADP+ + H2O <=> 2-Oxoglutarate + NADPH + H+ (R00264, EC 1.2.1.3). Catalysed by aldehyde dehydrogenase (NAD+): MAUB_11260, MAUB_12470, MAUB_12720, MAUB_12810, MAUB_34970, MAUB_36110, MAUB_38920, MAUB_40920.
  Prephenate <=> Phenylpyruvate. Prephenate <=> Phenylpyruvate + H2O + CO2 (R01373, EC 4.2.1.51, 4.2.1.91). Catalysed by cyclohexadienyl dehydratase: MAUB_01370; prephenate dehydratase: pheA (MAUB_30420).
  Prephenate <=> 3-(4-Hydroxyphenyl)pyruvate. Prephenate + NAD+ <=> 3-(4-Hydroxyphenyl)pyruvate + CO2 + NADH + H+ (R01728, EC 1.3.1.12). Catalysed by prephenate dehydrogenase: MAUB_29460.
  1-Acylglycerol <=> Glycerol. 1-Acylglycerol + H2O <=> Glycerol + Fatty acid (R01351, EC 3.1.1.23). Catalysed by acylglycerol lipase: MAUB_35470.
  Benzyl alcohol <=> Benzaldehyde. Benzyl alcohol + NAD+ <=> Benzaldehyde + NADH + H+ (R01763, EC 1.1.1.90). Catalysed by aryl-alcohol dehydrogenase: MAUB_15070.
  L-Arogenate <=> L-Phenylalanine. L-Arogenate <=> L-Phenylalanine + H2O + CO2 (R00691, EC 4.2.1.51, 4.2.1.91). Catalysed by cyclohexadienyl dehydratase: MAUB_01370; prephenate dehydratase: pheA.
  L-Ornithine <=> Putrescine. L-Ornithine <=> Putrescine + CO2 (R00670, EC 4.1.1.17). Catalysed by ornithine decarboxylase: speC (MAUB_32560).
  Nitrite <=> Ammonia. Ammonia + 3 NAD+ + 2 H2O <=> Nitrite + 3 NADH + 3 H+ (R00787, EC 1.7.1.15). Catalysed by nitrite reductase (NADH) large subunit: nirB (MAUB_37090); nitrite reductase (NADH) small subunit: MAUB_37100.
  UDP-N-acetyl-D-mannosamine <=> UDP-N-acetyl-D-mannosaminouronate. UDP-N-acetyl-D-mannosamine + 2 NAD+ + H2O <=> UDP-N-acetyl-D-mannosaminouronate + 2 NADH + 2 H+ (R03317, EC 1.1.1.336). Catalysed by UDP-N-acetyl-D-mannosaminuronic acid dehydrogenase: MAUB_17550.
  UDP-alpha-D-galactose <=> UDP-alpha-D-galactofuranose (R00505, EC 5.4.99.9). Catalysed by UDP-galactopyranose mutase: glf (MAUB_30250).
  Hexadecanoic acid <=> Palmitoyl-CoA. ATP + Hexadecanoic acid + CoA <=> AMP + Palmitoyl-CoA + Diphosphate (R01280, EC 6.2.1.3). Catalysed by long-chain-fatty-acid---CoA ligase: MAUB_05660, fadD_1 (MAUB_19300), MAUB_19390, MAUB_23370, MAUB_29360, fadD_2 (MAUB_36390), MAUB_51810.
  Ubiquinone + NADH + H+ => Ubiquinol + NAD+. Ubiquinone + NADH + H+ + 4 H+ <=> Ubiquinol + NAD+ + 4 H+ (R11945, EC 7.1.1.2). Catalysed by NADH-quinone oxidoreductase subunit A: nuoA (MAUB_14690); NADH-quinone oxidoreductase subunit B: nuoB (MAUB_14700); NADH-quinone oxidoreductase subunit C: nuoC (MAUB_14710); NADH-quinone oxidoreductase subunit D: nuoD (MAUB_14720); NADH-quinone oxidoreductase subunit E: MAUB_14730; NADH-quinone oxidoreductase subunit F: nuoF (MAUB_14740); NADH-quinone oxidoreductase subunit G: nuoG (MAUB_14750); NADH-quinone oxidoreductase subunit H: nuoH (MAUB_14760); NADH-quinone oxidoreductase subunit I: nuoI (MAUB_14770); NADH-quinone oxidoreductase subunit J: MAUB_14780; NADH-quinone oxidoreductase subunit K: nuoK (MAUB_14790); NADH-quinone oxidoreductase subunit L: nuoL (MAUB_14800); NADH-quinone oxidoreductase subunit M: nuoM (MAUB_14810); NADH-quinone oxidoreductase subunit N: nuoN (MAUB_14820).
  D-Ribose 5-phosphate <=> 5-Phospho-alpha-D-ribose 1-diphosphate. ATP + D-Ribose 5-phosphate <=> AMP + 5-Phospho-alpha-D-ribose 1-diphosphate (R01049, EC 2.7.6.1). Catalysed by ribose-phosphate pyrophosphokinase: prs (MAUB_42240), MAUB_48820.
  D-Ribose 5-phosphate + D-Glyceraldehyde 3-phosphate + L-Glutamine <=> Pyridoxal phosphate. D-Ribose 5-phosphate + D-Glyceraldehyde 3-phosphate + L-Glutamine <=> Pyridoxal phosphate + L-Glutamate + 3 H2O + Orthophosphate (R10089, EC 4.3.3.6). Catalysed by pyridoxal 5'-phosphate synthase pdxS subunit: pdxS (MAUB_01580); pyridoxal 5'-phosphate synthase pdxT subunit: pdxT (MAUB_01600).
  2-Oxoadipate <=> Glutaryl-CoA. 2-Oxoadipate + CoA + NAD+ <=> Glutaryl-CoA + CO2 + NADH + H+ (R01933, EC 1.2.1.-). Catalysed by dihydrolipoyl dehydrogenase: lpdA.
  Malonyl-[acyl-carrier protein] + Hexadecanoyl-[acp] <=> 3-Oxostearoyl-[acp]. Hexadecanoyl-[acp] + Malonyl-[acyl-carrier protein] <=> 3-Oxostearoyl-[acp] + Acyl-carrier protein + CO2 (R07762, EC 2.3.1.179, 2.3.1.-). Catalysed by 3-oxoacyl-[acyl-carrier-protein] synthase II: MAUB_58680; fatty acid synthase, bacteria type: MAUB_47620.
  3-Oxostearoyl-[acp] <=> (3R)-3-Hydroxyoctadecanoyl-[acyl-carrier protein]. 3-Oxostearoyl-[acp] + NADPH + H+ <=> (3R)-3-Hydroxyoctadecanoyl-[acyl-carrier protein] + NADP+ (R07763, EC 1.1.1.100, 2.3.1.-). Catalysed by 3-oxoacyl-[acyl-carrier protein] reductase: fabG_7; fatty acid synthase, bacteria type: MAUB_47620.
  (3R)-3-Hydroxyoctadecanoyl-[acyl-carrier protein] <=> (2E)-Octadecenoyl-[acp]. (3R)-3-Hydroxyoctadecanoyl-[acyl-carrier protein] <=> (2E)-Octadecenoyl-[acp] + H2O (R07764, EC 2.3.1.-). Catalysed by fatty acid synthase, bacteria type: MAUB_47620.
  (2E)-Octadecenoyl-[acp] <=> Octadecanoyl-[acyl-carrier protein]. (2E)-Octadecenoyl-[acp] + NADH + H+ <=> Octadecanoyl-[acyl-carrier protein] + NAD+ (R07765, EC 2.3.1.-). Catalysed by fatty acid synthase, bacteria type: MAUB_47620.
  Retinol <=> Retinal. Retinol + NAD+ <=> Retinal + NADH + H+ (R02124, EC 1.1.1.1). Catalysed by alcohol dehydrogenase: MAUB_25730; S-(hydroxymethyl)glutathione dehydrogenase / alcohol dehydrogenase: MAUB_35450, MAUB_38850; alcohol dehydrogenase, propanol-preferring: adhA (MAUB_08680), MAUB_18820.
  CoA <=> Acyl-carrier protein. CoA + Apo-[acyl-carrier protein] <=> Adenosine 3',5'-bisphosphate + Acyl-carrier protein (R01625, EC 2.7.8.7). Catalysed by holo-[acyl-carrier protein] synthase: acpS_1 (MAUB_47640); enterobactin synthetase component D / holo-[acyl-carrier protein] synthase: MAUB_55780.
  Acyl-carrier protein <=> Pantetheine 4'-phosphate. Acyl-carrier protein + H2O <=> Pantetheine 4'-phosphate + Apo-[acyl-carrier protein] (R01623, EC 3.1.4.14). Catalysed by [acyl-carrier-protein] phosphodiesterase: MAUB_55770.
  Pantetheine 4'-phosphate <=> Dephospho-CoA. Dephospho-CoA + H2O <=> Pantetheine 4'-phosphate + AMP (R03036, EC 3.6.1.9). Catalysed by nucleoside triphosphate diphosphatase: mazG (MAUB_42290).
  Hexadecanoyl-[acp] <=> Hexadecenoyl-[acyl-carrier protein]. Hexadecanoyl-[acp] + 2 Reduced ferredoxin + Oxygen + 2 H+ <=> Hexadecenoyl-[acyl-carrier protein] + 2 Oxidized ferredoxin + 2 H2O (R08161, EC 1.14.19.2). Catalysed by acyl-[acyl-carrier protein] desaturase: MAUB_39470; acyl-[acyl-carrier protein] desaturase: MAUB_43350.
  Hexadecanoyl-[acp] <=> Palmitoyl-CoA. Hexadecanoyl-[acp] + CoA <=> Palmitoyl-CoA + Acyl-carrier protein (R10700, EC 2.3.1.-). Catalysed by fatty acid synthase, bacteria type: MAUB_47620.
  Acetyl-CoA <=> Malonyl-CoA. Malonyl-CoA + Pyruvate <=> Acetyl-CoA + Oxaloacetate (R00353, EC 2.1.3.1). Catalysed by methylmalonyl-CoA carboxyltransferase 12S subunit: MAUB_31710.
  Acetoacetyl-CoA <=> Acetoacetate. Succinyl-CoA + Acetoacetate <=> Succinate + Acetoacetyl-CoA (R00410, EC 2.8.3.5). Catalysed by 3-oxoacid CoA-transferase subunit A: scoA (MAUB_25770); 3-oxoacid CoA-transferase subunit B: MAUB_25780.
  Acetoacetyl-CoA <=> (S)-3-Hydroxybutanoyl-CoA. (S)-3-Hydroxybutanoyl-CoA + NADP+ <=> Acetoacetyl-CoA + NADPH + H+ (R01976, EC 1.1.1.157). Catalysed by 3-hydroxybutyryl-CoA dehydrogenase: MAUB_24320, MAUB_64760.
  (S)-3-Hydroxybutanoyl-CoA <=> (R)-3-Hydroxybutanoyl-CoA (R03276, EC 5.1.2.3). Catalysed by 3-hydroxyacyl-CoA dehydrogenase / enoyl-CoA hydratase / 3-hydroxybutyryl-CoA epimerase: MAUB_39830.
  (R)-3-Hydroxybutanoyl-CoA <=> Poly-beta-hydroxybutyrate. n (R)-3-Hydroxybutanoyl-CoA <=> Poly-beta-hydroxybutyrate + n CoA (R04254, EC 2.3.1.304). Catalysed by poly[(R)-3-hydroxyalkanoate] polymerase subunit PhaC: phaC1 (MAUB_36380).
  3-Oxopropanoate <=> beta-Alanine. beta-Alanine + 2-Oxoglutarate <=> 3-Oxopropanoate + L-Glutamate (R00908, EC 2.6.1.19, 2.6.1.55). Catalysed by 4-aminobutyrate aminotransferase / (S)-3-amino-2-methylpropionate transaminase / 5-aminovalerate transaminase: MAUB_53390; taurine---2-oxoglutarate transaminase: MAUB_04280, MAUB_23740.
  Propanoyl-CoA <=> Propanoyl phosphate. Propanoyl-CoA + Orthophosphate <=> Propanoyl phosphate + CoA (R00921, EC 2.3.1.8). Catalysed by phosphate acetyltransferase: pta.
  Propanoyl-CoA <=> 2-Methylacetoacetyl-CoA. Propanoyl-CoA + Acetyl-CoA <=> CoA + 2-Methylacetoacetyl-CoA (R00927, EC 2.3.1.16). Catalysed by acetyl-CoA acyltransferase: MAUB_13950, MAUB_02260, ltp1, MAUB_43880, MAUB_47400, MAUB_52510.
  Propanoyl-CoA <=> Enzyme N6-(S-propyldihydrolipoyl)lysine. Propanoyl-CoA + Enzyme N6-(dihydrolipoyl)lysine <=> CoA + Enzyme N6-(S-propyldihydrolipoyl)lysine (R10998, EC 2.3.1.168). Catalysed by 2-oxoisovalerate dehydrogenase E2 component (dihydrolipoyl transacylase): MAUB_48490.
  2,5-Dichloro-4-oxohex-2-enedioate <=> 2,5-Dichloro-carboxymethylenebut-2-en-4-olide. 2,5-Dichloro-carboxymethylenebut-2-en-4-olide + H2O <=> 2,5-Dichloro-4-oxohex-2-enedioate (R06835, EC 3.1.1.45). Catalysed by carboxymethylenebutenolidase: MAUB_01400, MAUB_56060.
  L-Glutamate <=> L-Glutamine. L-Glutamine + H2O <=> L-Glutamate + Ammonia (R00256, EC 3.5.1.2, 6.3.5.5). Catalysed by carbamoyl-phosphate synthase large subunit: carB; carbamoyl-phosphate synthase small subunit: carA; phosphoribosylformylglycinamidine synthase subunit PurQ / glutaminase: purQ.
  2-Oxoglutarate <=> L-Glutamate. 2 L-Glutamate + NADP+ <=> L-Glutamine + 2-Oxoglutarate + NADPH + H+ (R00114, EC 1.4.1.13). Catalysed by glutamate synthase (NADPH) large chain: MAUB_30750; glutamate synthase (NADPH) small chain: gltD.
  L-Glutamate <=> (S)-1-Pyrroline-5-carboxylate. (S)-1-Pyrroline-5-carboxylate + NAD+ + 2 H2O <=> L-Glutamate + NADH + H+ (R00707, EC 1.2.1.88). Catalysed by RHH-type transcriptional regulator, proline utilization regulon repressor / proline dehydrogenase / delta 1-pyrroline-5-carboxylate dehydrogenase: MAUB_44460.
  2-Oxoglutarate <=> L-Glutamate. L-Glutamate + NAD+ + H2O <=> 2-Oxoglutarate + Ammonia + NADH + H+ (R00243, EC 1.4.1.2). Catalysed by glutamate dehydrogenase: gdh (MAUB_48580), MAUB_53370.
  L-erythro-4-Hydroxyglutamate <=> L-1-Pyrroline-3-hydroxy-5-carboxylate. L-1-Pyrroline-3-hydroxy-5-carboxylate + NAD+ + 2 H2O <=> L-erythro-4-Hydroxyglutamate + NADH + H+ (R04444, EC 1.2.1.88). Catalysed by RHH-type transcriptional regulator, proline utilization regulon repressor / proline dehydrogenase / delta 1-pyrroline-5-carboxylate dehydrogenase: MAUB_44460.
  L-erythro-4-Hydroxyglutamate <=> L-1-Pyrroline-3-hydroxy-5-carboxylate. L-1-Pyrroline-3-hydroxy-5-carboxylate + NADP+ + 2 H2O <=> L-erythro-4-Hydroxyglutamate + NADPH + H+ (R04445, EC 1.2.1.88). Catalysed by RHH-type transcriptional regulator, proline utilization regulon repressor / proline dehydrogenase / delta 1-pyrroline-5-carboxylate dehydrogenase: MAUB_44460.
  L-erythro-4-Hydroxyglutamate <=> L-4-Hydroxyglutamate semialdehyde. L-erythro-4-Hydroxyglutamate + NADH + H+ <=> L-4-Hydroxyglutamate semialdehyde + NAD+ + H2O (R05051, EC 1.2.1.88). Catalysed by RHH-type transcriptional regulator, proline utilization regulon repressor / proline dehydrogenase / delta 1-pyrroline-5-carboxylate dehydrogenase: MAUB_44460.
  Glyoxylate <=> Glycolate. Glycolate + Acceptor <=> Glyoxylate + Reduced acceptor (R00476, EC 1.1.99.14). Catalysed by glycolate dehydrogenase FAD-linked subunit: MAUB_05090, MAUB_07930, MAUB_45370.
  Glycine <=> L-Threonine. L-Threonine <=> Glycine + Acetaldehyde (R00751, EC 4.1.2.48). Catalysed by threonine aldolase: ltaE (MAUB_50160).
  alpha-Aminopropiononitrile <=> Alanine. alpha-Aminopropiononitrile + 2 H2O <=> Alanine + Ammonia (R03542, EC 3.5.5.1). Catalysed by nitrilase: MAUB_32300.
  gamma-Amino-gamma-cyanobutanoate <=> Glutamate. gamma-Amino-gamma-cyanobutanoate + 2 H2O <=> Glutamate + Ammonia (R01887, EC 3.5.5.1). Catalysed by nitrilase: MAUB_32300.
  (S)-Lactate <=> Acetate. (S)-Lactate + Oxygen <=> Acetate + CO2 + H2O (R00319, EC 1.13.12.4). Catalysed by lactate 2-monooxygenase: MAUB_55030.
  Acetate <=> Acetyl adenylate. ATP + Acetate <=> Diphosphate + Acetyl adenylate (R00316, EC 6.2.1.1). Catalysed by acetyl-CoA synthetase: acsA, MAUB_28280, MAUB_40490.
  Acetyl adenylate <=> Acetyl-CoA. Acetyl adenylate + CoA <=> AMP + Acetyl-CoA (R00236, EC 6.2.1.1). Catalysed by acetyl-CoA synthetase: acsA, MAUB_28280, MAUB_40490.
  Acetaldehyde <=> Acetate. Acetaldehyde + NAD+ + H2O <=> Acetate + NADH + H+ (R00710, EC 1.2.1.3). Catalysed by aldehyde dehydrogenase (NAD+): MAUB_11260, MAUB_12470, MAUB_12720, MAUB_12810, MAUB_34970, MAUB_36110, MAUB_38920, MAUB_40920.
  Acetaldehyde <=> Acetate. Acetaldehyde + NADP+ + H2O <=> Acetate + NADPH + H+ (R00711, EC 1.2.1.-). Catalysed by aldehyde dehydrogenase: MAUB_20980.
  Acetyl phosphate <=> Acetate. Acetyl phosphate + H2O <=> Acetate + Orthophosphate (R00317, EC 3.6.1.7). Catalysed by acylphosphatase: acyP (MAUB_54380).
  Pyruvate <=> L-Cysteine. L-Cysteine + H2O <=> Hydrogen sulfide + Pyruvate + Ammonia (R00782, EC 4.4.1.1). Catalysed by cystathionine gamma-lyase: MAUB_54120.
  L-Cystine <=> Thiocysteine. L-Cystine + H2O <=> Pyruvate + Ammonia + Thiocysteine (R02408, EC 4.4.1.1). Catalysed by cystathionine gamma-lyase: MAUB_54120.
  D-Alanine <=> D-Alanyl-D-alanine. ATP + 2 D-Alanine <=> ADP + Orthophosphate + D-Alanyl-D-alanine (R01150, EC 6.3.2.4). Catalysed by D-alanine-D-alanine ligase: ddl (MAUB_54130).
  Pyruvate <=> Mercaptopyruvate. Mercaptopyruvate + Thioredoxin <=> Hydrogen sulfide + Pyruvate + Thioredoxin disulfide (R03105, EC 2.8.1.2). Catalysed by thiosulfate/3-mercaptopyruvate sulfurtransferase: sseA (MAUB_17560), MAUB_27260, MAUB_39310.
  Pyruvate <=> Acetate. Pyruvate + Ubiquinone + H2O <=> Acetate + Ubiquinol + CO2 (R03145, EC 1.2.5.1). Catalysed by pyruvate dehydrogenase (quinone): MAUB_10510.
  L-Cysteine + [Enzyme]-cysteine <=> [Enzyme]-S-sulfanylcysteine. [Enzyme]-cysteine + L-Cysteine <=> [Enzyme]-S-sulfanylcysteine + L-Alanine (R07460, EC 2.8.1.7). Catalysed by cysteine desulfurase: MAUB_11220.
  3-Sulfino-L-alanine <=> Hypotaurine. 3-Sulfino-L-alanine <=> Hypotaurine + CO2 (R02466, EC 4.1.1.15). Catalysed by glutamate decarboxylase: MAUB_20590.
  Taurine <=> L-Cysteate. L-Cysteate <=> Taurine + CO2 (R01682, EC 4.1.1.15). Catalysed by glutamate decarboxylase: MAUB_20590.
  Taurine <=> Sulfoacetaldehyde. Taurine + 2-Oxoglutarate <=> Sulfoacetaldehyde + L-Glutamate (R01684, EC 2.6.1.55). Catalysed by taurine---2-oxoglutarate transaminase: MAUB_04280, MAUB_23740.
  Phosphoenolpyruvate <=> Pyruvate. Nucleoside triphosphate + Pyruvate <=> NDP + Phosphoenolpyruvate (R02320, EC 2.7.1.40). Catalysed by pyruvate kinase: MAUB_05610, pyk.
  Phosphoenolpyruvate <=> Enolpyruvoyl-2-diphospho-5'-guanosine. Phosphoenolpyruvate + GTP <=> Enolpyruvoyl-2-diphospho-5'-guanosine + Diphosphate (R12646, EC 2.7.7.105). Catalysed by 2-phospho-L-lactate/phosphoenolpyruvate guanylyltransferase: cofC.
  Enolpyruvoyl-2-diphospho-5'-guanosine <=> Dehydro coenzyme F420-0. Enolpyruvoyl-2-diphospho-5'-guanosine + 7,8-Didemethyl-8-hydroxy-5-deazariboflavin <=> GMP + Dehydro coenzyme F420-0 (R12648, EC 2.7.8.28). Catalysed by LPPG:FO 2-phospho-L-lactate transferase: cofD.
  Dehydro coenzyme F420-0 <=> Coenzyme F420-0. Coenzyme F420-0 + FMN <=> Dehydro coenzyme F420-0 + Reduced FMN (R12720, EC 1.3.8.17). Catalysed by dehydro coenzyme F420 reductase / coenzyme F420-0:L-glutamate ligase / coenzyme F420-1:gamma-L-glutamate ligase: fbiB.
  Oxaloacetate <=> L-Aspartate. L-Aspartate + H2O + Oxygen <=> Oxaloacetate + Ammonia + Hydrogen peroxide (R00357, EC 1.4.3.16). Catalysed by L-aspartate oxidase: nadB.

This pathway is Metabolic pathways - Mycolicibacterium aubagnense.
KEGG pathway maub01100
